Cell wall biosynthesis in Bacillus fordii DSM 16014
Subsystem of AGORA 1.03 Bacillus fordii DSM 16014, a genome-scale metabolic model of Bacillus fordii DSM 16014. It holds 70 reactions and 35 genes.

1. R07384 (CDPEAS)
   CMP + 2 H+ + Plasmenylethanolamine <-> 1-Alkenyl-2-acylglycerol + CDP-ethanolamine(1-)  (cytosol)
   Genes: g.29556.CDS.4198

2. CDP-glycerol polyglycerophosphate glycerophosphotransferase (CDPGLYCGPT)
   N-Acetyl-beta-D-mannosaminyl-1,4-N-acetyl-D- glucosaminyldiphosphoundecaprenol + 45 CDPglycerol <-> 45 CMP + 45 H+ + Prenol-45n teichoic acid  (cytosol)
   Genes: g.29556.CDS.653 and (g.29556.CDS.1692 or g.29556.CDS.1272)

3. D-alanine-polyphosphoribitol ligase (ALAPGPL)
   45 D-alanine + 45 ATP + Prenol-45n teichoic acid -> 45 AMP + 45 H2O + 45 Diphosphate + Prenol-45n teichoic acid-alanine substituted  (cytosol)
   Genes: unknown gene

4. Teichoic acid D-alanine substituted export (TECAAE)
   Peptidoglycan polymer (n-1 subunits) + Prenol-45n teichoic acid-alanine substituted <-> glycerol teichoic acid (n=45), linked, D-ala substituted + Undecaprenyl phosphate  (cytosol)
   Genes: (g.29556.CDS.1510 or g.29556.CDS.1295) and (g.29556.CDS.1585 or g.29556.CDS.1903)

5. UDP-N-acetylglucosamine:undecaprenylphosphate N-acetylglucosamine -1-phosphate transferase (ACGAMT)
   UDP-N-acetyl-alpha-D-glucosamine(2-) + Undecaprenyl phosphate -> UMP + Undecaprenyl diphospho N-acetyl-glucosamine  (cytosol)
   Genes: g.29556.CDS.920

6. Minor teichoic acid synthesis (n=30) (TECA4S)
   H2O + 30 UDP-N-acetyl-D-galactosamine(2-) + 30 UDPglucose <-> minor teichoic acid (acetylgalactosamine glucose phosphate, n=30) + 30 UDP + 30 UMP  (cytosol)
   Genes: unknown gene

7. phospho-N-acetylmuramoyl-pentapeptide-transferase (gamma-glutamate) (PAPPT2), EC 2.7.8.13
   UDP-N-acetylmuramoyl-L-alanyl-gamma-D-glutamyl-L-lysyl-D-alanyl-D-alanine + Undecaprenyl phosphate -> Undecaprenyl-diphospho-N-acetylmuramoyl-L-alanyl-gamma-D-glutamyl-L-lysyl-D-alanyl-D-alanine + UMP  (cytosol)
   Genes: g.29556.CDS.4198

8. UDP-N-acetylglucosamine-N-acetylmuramyl-(pentapeptide)pyrophosphoryl-undecaprenol N-acetylglucosamine transferase (UAGPT2), EC 2.4.1.227
   Undecaprenyl-diphospho-N-acetylmuramoyl-L-alanyl-gamma-D-glutamyl-L-lysyl-D-alanyl-D-alanine + UDP-N-acetyl-alpha-D-glucosamine(2-) -> H+ + Undecaprenyl-diphospho-N-acetylmuramoyl-(N-acetylglucosamine)-L-alanyl-gamma-D-glutamyl-L-lysyl-D-alanyl-D-alanine + UDP  (cytosol)
   Genes: g.29556.CDS.4089

9. glutamine synthetase (uaaGgla) (GLNSP2), EC 6.3.1.2, 6.3.5.-
   ATP + Ammonium + Undecaprenyl-diphospho-N-acetylmuramoyl-(N-acetylglucosamine)-L-alanyl-gamma-D-glutamyl-L-lysyl-D-alanyl-D-alanine -> ADP + H+ + phosphate + Undecaprenyl-diphospho-N-acetylmuramoyl-(N-acetylglucosamine)-L-alanyl-D-isoglutaminyl-L-lysyl-D-alanyl-D-alanine  (cytosol)
   Genes: g.29556.CDS.4241 or g.29556.CDS.1615 or g.29556.CDS.1120 or g.29556.CDS.1653

10. phospho-N-acetylmuramoyl-pentapeptide-transferase (meso-2,6-diaminopimelate) (PAPPT3), EC 2.7.8.13
   Undecaprenyl phosphate + UDP-N-acetylmuramoyl-L-alanyl-D-glutamyl-meso-2,6-diaminopimeloyl-D-alanyl-D-alanine -> Undecaprenyl-diphospho-N-acetylmuramoyl-L-alanyl-D-glutamyl-meso-2,6-diaminopimeloyl-D-alanyl-D-alanine + UMP  (cytosol)
   Genes: g.29556.CDS.4198

11. UDP-N-acetylglucosamine-N-acetylmuramyl-(pentapeptide)pyrophosphoryl-undecaprenol N-acetylglucosamine transferase (UAGPT3), EC 2.4.1.227
   UDP-N-acetyl-alpha-D-glucosamine(2-) + Undecaprenyl-diphospho-N-acetylmuramoyl-L-alanyl-D-glutamyl-meso-2,6-diaminopimeloyl-D-alanyl-D-alanine -> H+ + Undecaprenyl-diphospho-N-acetylmuramoyl-(N-acetylglucosamine)-L-ala-D-glu-meso-2,6-diaminopimeloyl-D-ala-D-ala + UDP  (cytosol)
   Genes: g.29556.CDS.4089

12. glutamine synthetase (uaagmda) (GLNSP3), EC 6.3.1.2
   ATP + Ammonium + Undecaprenyl-diphospho-N-acetylmuramoyl-(N-acetylglucosamine)-L-ala-D-glu-meso-2,6-diaminopimeloyl-D-ala-D-ala -> ADP + H+ + phosphate + Undecaprenyl-diphospho-N-acetylmuramoyl-(N-acetylglucosamine)-L-alanyl-D-glutaminyl-meso-2,6-diaminopimeloyl-D-alanyl-D-alanine  (cytosol)
   Genes: g.29556.CDS.1653 or g.29556.CDS.1120 or g.29556.CDS.4241 or g.29556.CDS.1615

13. Peptidoglycan subunit synthesis (PEPGLY)
   Peptidoglycan polymer (n-1 subunits) + H+ + Undecaprenyl-diphospho-N-acetylmuramoyl-(N-acetylglucosamine)-L-ala-D-glu-meso-2,6-diaminopimeloyl-D-ala-D-ala -> Peptidoglycan polymer (n subunits) + CO2 + Undecaprenyl diphosphate  (cytosol)
   Genes: g.29556.CDS.1123 or g.29556.CDS.4719 or g.29556.CDS.3576 or g.29556.CDS.2238 or g.29556.CDS.623

14. undecaprenyl-diphosphatase (UDCPDP)
   H2O + Undecaprenyl diphosphate -> H+ + phosphate + Undecaprenyl phosphate  (cytosol)
   Genes: g.29556.CDS.2364 or g.29556.CDS.2173

15. Teichoic acid glucose substituted export (TECAGE)
   Peptidoglycan polymer (n-1 subunits) + Prenol-45n teichoic acid-glucose substituted <-> glycerol teichoic acid (n=45), linked, glucose substituted + Undecaprenyl phosphate  (cytosol)
   Genes: (g.29556.CDS.1585 or g.29556.CDS.1903) and (g.29556.CDS.1295 or g.29556.CDS.1510)

16. Teichoic acid unsubstituted export (TECAUE)
   Peptidoglycan polymer (n-1 subunits) + Prenol-45n teichoic acid <-> glycerol teichoic acid (n=45), linked, unsubstituted + Undecaprenyl phosphate  (cytosol)
   Genes: (g.29556.CDS.1295 or g.29556.CDS.1510) and (g.29556.CDS.1585 or g.29556.CDS.1903)

17. Polyglycerol-phosphate alpha-glucosyltransferase (PGPGT)
   Prenol-45n teichoic acid + 45 UDPglucose <-> 45 H+ + Prenol-45n teichoic acid-glucose substituted + 45 UDP  (cytosol)
   Genes: unknown gene

18. Ethanolamine ammonia-lyase (ETHAAL), EC 4.3.1.7
   Ethanolamine -> acetaldehyde + Ammonium  (cytosol)
   Genes: g.29556.CDS.118

19. Ethanolamine phosphorylase (ETHAP)
   Ethanolamine + phosphate -> (2-Aminoethyl)phosphonate + Hydrogen peroxide  (cytosol)
   Genes: g.29556.CDS.2782

20. glucosamine-1-phosphate N-acetyltransferase (G1PACT), EC 2.3.1.157, 2.3.1.4
   Acetyl-CoA + D-Glucosamine 1-phosphate -> N-Acetyl-D-glucosamine 1-phosphate + CoA + H+  (cytosol)
   Genes: 1121090.3.peg.774

21. glutamine synthetase (uaaAgld) (GLNSP1), EC 6.3.1.2
   ATP + Ammonium + Undecaprenyl-diphospho-N-acetylmuramoyl-(N-acetylglucosamine)-L-alanyl-D-glutamyl-L-lysyl-D-alanyl-D-alanine -> ADP + H+ + phosphate + Undecaprenyl-diphospho-N-acetylmuramoyl-(N-acetylglucosamine)-L-alanyl-D-glutaminyl-L-lysyl-D-alanyl-D-alanine  (cytosol)
   Genes: g.29556.CDS.1653 or g.29556.CDS.1615 or g.29556.CDS.4241 or g.29556.CDS.1120

22. 3-hydroxybutyryl-CoA dehydrogenase (HBCD)
   3-hydroxyadipyl-CoA + NAD+ -> 2 H+ + NADH + 3-Oxoadipyl-CoA  (cytosol)

23. Hexadecanoyl(palmitoyl)-glycerol-3-phosphate O-acyltransferase (HDG3PACT)
   Glycerol 3-phosphate + fa6coa,Iso-C16:0 CoA Isohexadecanoyl-CoA <-> 1-hexadecanoyl-sn-glycerol 3-phosphate + CoA  (cytosol)
   Genes: g.29556.CDS.2983 and (g.29556.CDS.4297 or g.29556.CDS.4637)

24. isoheptadecanoyl-UDP-glucosyltransferase (monoglucosyl) (IHDUDPMG)
   1,2-Diisoheptadecanoyl-sn-glycerol + UDPglucose <-> H+ + Monoglucosyl-1,2 diisoheptadecanoylglycerol + UDP  (cytosol)
   Genes: g.29556.CDS.1349 or g.29556.CDS.1233

25. isoheptadecanoyl-UDP-glucosyltransferase (diglucosyl) (IHDUDPG)
   Monoglucosyl-1,2 diisoheptadecanoylglycerol + UDPglucose <-> Diglucosyl-1,2 diisoheptadecanoylglycerol + H+ + UDP  (cytosol)
   Genes: g.29556.CDS.1349 or g.29556.CDS.1233

26. isoheptadecanoyl-lipoteichoic acid synthesis (n=24), linked, unsubstituted (TECA1SI17)
   24 CDPglycerol + Diglucosyl-1,2 diisoheptadecanoylglycerol <-> 24 CMP + 24 H+ + Isoheptadecanoyllipoteichoic acid (n=24), linked, unsubstituted  (cytosol)
   Genes: g.29556.CDS.1272 or g.29556.CDS.1692

27. Isoheptadecanoyl-lipoteichoic acid synthesis n=24 linked glucose substituted (TECA2SI17)
   Isoheptadecanoyllipoteichoic acid (n=24), linked, unsubstituted + 24 UDPglucose <-> 24 H+ + Isoheptadecanoyllipoteichoic acid (n=24), linked, glucose substituted + 24 UDP  (cytosol)
   Genes: unknown gene

28. Isoheptadecanoyl-lipoteichoic acid synthesis n=24 unlinked D-alanine substituted (TECA3SI17)
   24 D-alanine + 24 ATP + Isoheptadecanoyllipoteichoic acid (n=24), linked, unsubstituted -> 24 AMP + 24 H2O + Isoheptadecanoyllipoteichoic acid (n=24), linked, D-alanine substituted + 24 Diphosphate  (cytosol)
   Genes: unknown gene

29. isoheptadecanoyl-lipoteichoic acid synthesis (n=24), linked, N-acetylglucosamine substituted (TECA5SI17)
   Isoheptadecanoyllipoteichoic acid (n=24), linked, unsubstituted + 24 UDP-N-acetyl-alpha-D-glucosamine(2-) <-> 24 H+ + Isoheptadecanoyllipoteichoic acid (n=24), linked, N-acetyl-D-glucosamine + 24 UDP  (cytosol)
   Genes: g.29556.CDS.920

30. isopentadecanoyl-UDP-glucosyltransferase (monoglucosyl) (IPDUDPMG)
   1,2-Diisopentadecanoyl-sn-glycerol + UDPglucose <-> H+ + Monoglucosyl-1,2 diisopentadecanoylglycerol + UDP  (cytosol)
   Genes: g.29556.CDS.1349 or g.29556.CDS.1233

31. isopentadecanoyl-UDP-glucosyltransferase (diglucosyl) (IPDUDPG)
   Monoglucosyl-1,2 diisopentadecanoylglycerol + UDPglucose <-> Diglucosyl-1,2 diisopentadecanoylglycerol + H+ + UDP  (cytosol)
   Genes: g.29556.CDS.1233 or g.29556.CDS.1349

32. isopentadecanoyl-lipoteichoic acid synthesis (n=24), linked, unsubstituted (TECA1SI15)
   24 CDPglycerol + Diglucosyl-1,2 diisopentadecanoylglycerol <-> 24 CMP + 24 H+ + Isopentadecanoyllipoteichoic acid (n=24), linked, unsubstituted  (cytosol)
   Genes: g.29556.CDS.1272 or g.29556.CDS.1692

33. isopentadecanoyl-lipoteichoic acid synthesis (n=24), linked, N-acetylglucosamine substituted (TECA5SI15)
   Isopentadecanoyllipoteichoic acid (n=24), linked, unsubstituted + 24 UDP-N-acetyl-alpha-D-glucosamine(2-) <-> 24 H+ + Isopentadecanoyllipoteichoic acid (n=24), linked, N-acetyl-D-glucosamine + 24 UDP  (cytosol)
   Genes: g.29556.CDS.920

34. isotetradecanoyl-UDP-glucosyltransferase (monoglucosyl) (ITDUDPMG)
   1,2-Diisotetradecanoyl-sn-glycerol + UDPglucose <-> H+ + Monoglucosyl-1,2 diisotetradecanoylglycerol + UDP  (cytosol)
   Genes: g.29556.CDS.1233 or g.29556.CDS.1349

35. isotetradecanoyl-UDP-glucosyltransferase (diglucosyl) (ITDUDPG)
   Monoglucosyl-1,2 diisotetradecanoylglycerol + UDPglucose <-> Diglucosyl-1,2 diisotetradecanoylglycerol + H+ + UDP  (cytosol)
   Genes: g.29556.CDS.1349 or g.29556.CDS.1233

36. isotetradecanoyl-lipoteichoic acid synthesis (n=24), linked, unsubstituted (TECA1SI14)
   24 CDPglycerol + Diglucosyl-1,2 diisotetradecanoylglycerol <-> 24 CMP + 24 H+ + Isotetradecanoyllipoteichoic acid (n=24), linked, unsubstituted  (cytosol)
   Genes: g.29556.CDS.1692 or g.29556.CDS.1272

37. isotetradecanoyl-lipoteichoic acid synthesis (n=24), linked, N-acetylglucosamine substituted (TECA5SI14)
   Isotetradecanoyllipoteichoic acid (n=24), linked, unsubstituted + 24 UDP-N-acetyl-alpha-D-glucosamine(2-) <-> 24 H+ + Isotetradecanoyllipoteichoic acid (n=24), linked, N-acetyl-D-glucosamine + 24 UDP  (cytosol)
   Genes: g.29556.CDS.920

38. isohexadecanoyl-UDP-glucosyltransferase (monoglucosyl) (IXDUDPMG)
   1,2-Diisohexadecanoyl-sn-glycerol + UDPglucose <-> H+ + Monoglucosyl-1,2 diisohexadecanoylglycerol + UDP  (cytosol)
   Genes: g.29556.CDS.1349 or g.29556.CDS.1233

39. isohexadecanoyl-UDP-glucosyltransferase (diglucosyl) (IXDUDPG)
   Monoglucosyl-1,2 diisohexadecanoylglycerol + UDPglucose <-> Diglucosyl-1,2 diisohexadecanoylglycerol + H+ + UDP  (cytosol)
   Genes: g.29556.CDS.1233 or g.29556.CDS.1349

40. isohexadecanoyl-lipoteichoic acid synthesis (n=24), linked, unsubstituted (TECA1SI16)
   24 CDPglycerol + Diglucosyl-1,2 diisohexadecanoylglycerol <-> 24 CMP + 24 H+ + Isohexadecanoyllipoteichoic acid (n=24), linked, unsubstituted  (cytosol)
   Genes: g.29556.CDS.1692 or g.29556.CDS.1272

41. isohexadecanoyl-lipoteichoic acid synthesis (n=24), linked, N-acetylglucosamine substituted (TECA5SI16)
   Isohexadecanoyllipoteichoic acid (n=24), linked, unsubstituted + 24 UDP-N-acetyl-alpha-D-glucosamine(2-) <-> 24 H+ + Isohexadecanoyllipoteichoic acid (n=24), linked, N-acetyl-D-glucosamine + 24 UDP  (cytosol)
   Genes: g.29556.CDS.920

42. Myristoyl-UDP-glucosyltransferase monoglucosyl (MUDPMGT)
   1,2-Diacyl-sn-glycerol (ditetradecanoyl, n-C14:0) + UDPglucose <-> H+ + Monoglucosyl-1,2 dimyristoylglycerol + UDP  (cytosol)
   Genes: g.29556.CDS.1349 or g.29556.CDS.1233

43. Myristoyl-UDP-glucosyltransferase diglucosyl (MUDPDGT)
   Monoglucosyl-1,2 dimyristoylglycerol + UDPglucose <-> Diglucosyl-1,2 dimyristoylglycerol + H+ + UDP  (cytosol)
   Genes: g.29556.CDS.1233 or g.29556.CDS.1349

44. myristoyl-lipoteichoic acid synthesis (n=24), linked, unsubstituted (TECA1S140)
   24 CDPglycerol + Diglucosyl-1,2 dimyristoylglycerol <-> 24 CMP + 24 H+ + Myristoyllipoteichoic acid (n=24), linked, unsubstituted  (cytosol)
   Genes: g.29556.CDS.1272 or g.29556.CDS.1692

45. myristoyl-lipoteichoic acid synthesis (n=24), linked, N-acetylglucosamine substituted (TECA5S140)
   Myristoyllipoteichoic acid (n=24), linked, unsubstituted + 24 UDP-N-acetyl-alpha-D-glucosamine(2-) <-> 24 H+ + Myristoyllipoteichoic acid (n=24), linked, N-acetyl-D-glucosamine + 24 UDP  (cytosol)
   Genes: g.29556.CDS.920

46. phosphoglucosamine mutase (PGAMT), EC 5.4.2.10
   D-Glucosamine 1-phosphate <-> D-Glucosamine 6-phosphate  (cytosol)
   Genes: 1121090.3.peg.2419

47. Palmitoyl-UDP-glucosyltransferase monoglucosyl (PUDPMGT)
   1,2-Diacyl-sn-glycerol (dihexadecanoyl, n-C16:0) + UDPglucose <-> H+ + Monoglucosyl-1,2 dipalmitoylglycerol + UDP  (cytosol)
   Genes: g.29556.CDS.1233 or g.29556.CDS.1349

48. Palmitoyl-UDP-glucosyltransferase diglucosyl (PUDPDGT)
   Monoglucosyl-1,2 dipalmitoylglycerol + UDPglucose <-> Diglucosyl-1,2 dipalmitoylglycerol + H+ + UDP  (cytosol)
   Genes: g.29556.CDS.1233 or g.29556.CDS.1349

49. palmitoyl-lipoteichoic acid synthesis (n=24), linked, unsubstituted (TECA1S160)
   24 CDPglycerol + Diglucosyl-1,2 dipalmitoylglycerol <-> 24 CMP + 24 H+ + Palmitoyllipoteichoic acid (n=24), linked, unsubstituted  (cytosol)
   Genes: g.29556.CDS.1692 or g.29556.CDS.1272

50. palmitoyl-lipoteichoic acid synthesis (n=24), linked, N-acetylglucosamine substituted (TECA5S160)
   Palmitoyllipoteichoic acid (n=24), linked, unsubstituted + 24 UDP-N-acetyl-alpha-D-glucosamine(2-) <-> 24 H+ + Palmitoyllipoteichoic acid (n=24), linked, N-acetyl-D-glucosamine + 24 UDP  (cytosol)
   Genes: g.29556.CDS.920

51. Stearoyl-glycerol-3-phosphate O-acyltransferase (SGAT)
   Glycerol 3-phosphate + Stearoyl-CoA (n-C18:0CoA) -> 1-octadecanoyl-sn-glycerol 3-phosphate + CoA  (cytosol)
   Genes: g.29556.CDS.2983 and (g.29556.CDS.4637 or g.29556.CDS.4297)

52. Stearoyl-UDP-glucosyltransferase monoglucosyl (SUDPMGT)
   1,2-Diacyl-sn-glycerol (dioctadecanoyl, n-C18:0) + UDPglucose -> H+ + Monoglucosyl-1,2 distearoylglycerol + UDP  (cytosol)
   Genes: g.29556.CDS.1349 or g.29556.CDS.1233

53. Stearoyl-UDP-glucosyltransferase diglucosyl (SUDPDGT)
   Monoglucosyl-1,2 distearoylglycerol + UDPglucose -> Diglucosyl-1,2 distearoylglycerol + H+ + UDP  (cytosol)
   Genes: g.29556.CDS.1233 or g.29556.CDS.1349

54. stearoyl-lipoteichoic acid synthesis (n=24), linked, unsubstituted (TECA1S180)
   24 CDPglycerol + Diglucosyl-1,2 distearoylglycerol <-> 24 CMP + 24 H+ + Stearoyllipoteichoic acid (n=24), linked, unsubstituted  (cytosol)
   Genes: g.29556.CDS.1692 or g.29556.CDS.1272

55. Stearoyl-lipoteichoic acsd synthesis n=24 linked glucose substituted (TECA2S180)
   Stearoyllipoteichoic acid (n=24), linked, unsubstituted + 24 UDPglucose <-> 24 H+ + Stearoyllipoteichoic acid (n=24), linked, glucose substituted + 24 UDP  (cytosol)
   Genes: unknown gene

56. Stearoyl-lipoteichoic acid synthesis n=24 unlinked D-alanine substituted (TECA3S180)
   24 D-alanine + 24 ATP + Stearoyllipoteichoic acid (n=24), linked, unsubstituted -> 24 AMP + 24 H2O + 24 Diphosphate + Stearoyllipoteichoic acid (n=24), linked, D-alanine substituted  (cytosol)
   Genes: unknown gene

57. stearoyl-lipoteichoic acid synthesis (n=24), linked, N-acetylglucosamine substituted (TECA5S180)
   Stearoyllipoteichoic acid (n=24), linked, unsubstituted + 24 UDP-N-acetyl-alpha-D-glucosamine(2-) <-> 24 H+ + Stearoyllipoteichoic acid (n=24), linked, N-acetyl-D-glucosamine + 24 UDP  (cytosol)
   Genes: g.29556.CDS.920

58. Tetradecanoyl-CoA(myristoyl)-glycerol-3-phosphate O-acyltransferase (TDG3PACT)
   Glycerol 3-phosphate + Tetradecanoyl-CoA (n-C14:0CoA) <-> 1-tetradecanoyl-sn-glycerol 3-phosphate + CoA  (cytosol)
   Genes: (g.29556.CDS.4297 or g.29556.CDS.4637) and g.29556.CDS.2983

59. anteisopentadecanoyl-lipoteichoic acid synthesis (n=24), linked, unsubstituted (TECA1SAI15)
   24 CDPglycerol + Diglucosyl-1,2 dianteisopentadecanoylglycerol <-> Anteisopentadecanoyllipoteichoic acid (n=24), linked, unsubstituted + 24 CMP + 24 H+  (cytosol)
   Genes: g.29556.CDS.1272 or g.29556.CDS.1692

60. anteisopentadecanoyl-lipoteichoic acid synthesis (n=24), linked, N-acetylglucosamine substituted (TECA5SAI15)
   Anteisopentadecanoyllipoteichoic acid (n=24), linked, unsubstituted + 24 UDP-N-acetyl-alpha-D-glucosamine(2-) <-> Anteisopentadecanoyllipoteichoic acid (n=24), linked, N-acetyl-D-glucosamine + 24 H+ + 24 UDP  (cytosol)
   Genes: g.29556.CDS.920

61. anteisoheptadecanoyl-lipoteichoic acid synthesis (n=24), linked, unsubstituted (TECA1SAI17)
   24 CDPglycerol + Diglucosyl-1,2 dianteisoheptadecanoylglycerol <-> Anteisoheptadecanoyllipoteichoic acid (n=24), linked, unsubstituted + 24 CMP + 24 H+  (cytosol)
   Genes: g.29556.CDS.1692 or g.29556.CDS.1272

62. Anteisoheptadecanoyl-lipoteichoic acid synthesis n=24 linked glucose substituted (TECA2SAI17)
   Anteisoheptadecanoyllipoteichoic acid (n=24), linked, unsubstituted + 24 UDPglucose <-> Anteisoheptadecanoyllipoteichoic acid (n=24), linked, glucose substituted + 24 H+ + 24 UDP  (cytosol)
   Genes: unknown gene

63. Anteisoheptadecanoyl-lipoteichoic acid synthesis n=24 unlinked D-alanine substituted (TECA3SAI17)
   Anteisoheptadecanoyllipoteichoic acid (n=24), linked, unsubstituted + 24 D-alanine + 24 ATP -> Anteisoheptadecanoyllipoteichoic acid (n=24), linked, D-alanine substituted + 24 AMP + 24 H2O + 24 Diphosphate  (cytosol)
   Genes: unknown gene

64. anteisoheptadecanoyl-lipoteichoic acid synthesis (n=24), linked, N-acetylglucosamine substituted (TECA5SAI17)
   Anteisoheptadecanoyllipoteichoic acid (n=24), linked, unsubstituted + 24 UDP-N-acetyl-alpha-D-glucosamine(2-) <-> Anteisoheptadecanoyllipoteichoic acid (n=24), linked, N-acetyl-D-glucosamine + 24 H+ + 24 UDP  (cytosol)
   Genes: g.29556.CDS.920

65. UDP-N-acetylenolpyruvoylglucosamine reductase (UAPGR), EC 1.3.1.98
   H+ + NADPH + UDP-N-acetyl-3-O-(1-carboxyvinyl)-D-glucosamine -> NADP+ + UDP-N-acetylmuramate  (cytosol)
   Genes: g.29556.CDS.4179

66. UDP-N-acetylmuramoyl-L-alanine synthetase (UAMAS), EC 6.3.2.8
   L-alanine + ATP + UDP-N-acetylmuramate -> ADP + H+ + phosphate + UDP-N-acetylmuramoyl-L-alanine  (cytosol)
   Genes: g.29556.CDS.1166

67. UDP-N-acetylmuramoyl-L-alanyl-D-glutamate synthetase (UAMAGS), EC 6.3.2.9
   ATP + D-Glutamate + UDP-N-acetylmuramoyl-L-alanine -> ADP + H+ + phosphate + UDP-N-acetylmuramoyl-L-alanyl-D-glutamate  (cytosol)
   Genes: g.29556.CDS.4478

68. UDP-N-acetylmuramoyl-L-alanyl-D-glutamyl-meso-2,6-diaminopimelate synthetase (UAAGDS), EC 6.3.2.13
   meso-2,6-Diaminoheptanedioate + ATP + UDP-N-acetylmuramoyl-L-alanyl-D-glutamate -> ADP + H+ + phosphate + UDP-N-acetylmuramoyl-L-alanyl-D-gamma-glutamyl-meso-2,6-diaminopimelate  (cytosol)
   Genes: g.29556.CDS.4339

69. UDP-N-acetylmuramoyl-L-alanyl-D-glutamyl-meso-2,6-diaminopimeloyl-D-alanyl-D-alanine synthetase (UGMDDS), EC 6.3.2.10
   D-Alanyl-D-alanine + ATP + UDP-N-acetylmuramoyl-L-alanyl-D-gamma-glutamyl-meso-2,6-diaminopimelate -> ADP + H+ + phosphate + UDP-N-acetylmuramoyl-L-alanyl-D-glutamyl-meso-2,6-diaminopimeloyl-D-alanyl-D-alanine  (cytosol)
   Genes: g.29556.CDS.207

70. Undecaprenyl diphosphate synthase (UDCPDPS), EC 2.5.1, 2.5.1.31, 2.5.1.
   Farnesyl diphosphate + 8 Isopentenyl diphosphate -> 8 Diphosphate + Undecaprenyl diphosphate  (cytosol)
   Genes: unknown gene